Naphthalene degradation in Actinomyces gerencseriae DSM 6844
Subsystem of 1120943.3 (emmamglass/ProbioticsAndWomensHealth), a genome-scale metabolic model of Actinomyces gerencseriae DSM 6844. It holds 3 reactions and 2 genes.
The model file names no subsystems; reactions are grouped by the subsystem or pathway that their identifiers have in BiGG, VMH, KEGG or MetaCyc, so a group may be only a fragment of its pathway.
Gene identifiers with a prefix, such as pgv:SL003B_4081, appear to be sequence matches in KEGG and can belong to other species.

- trans-O-Hydroxybenzylidenepyruvate -> 2-Hydroxychromene-2-carboxylate in the cytosol. 2-hydroxy-2H-chromene-2-carboxylate-(3E)-4-(2-hydroxyphenyl)-2-oxobut-3-enoate isomerase (EC 5.3.99.-, 5.99.1.4), encoded by pgv:SL003B_4081.
- (2-Naphthyl)methanol + NAD <-> 2-Naphthaldehyde + NADH + H+ in the cytosol. Alcohol:Nad+ Oxidoreductase (EC 1.1.1.1), encoded by blo:BL1090.
- 1-Naphthalenemethanol + NAD <-> 1-Naphthaldehyde + NADH + H+ in the cytosol. 1-Hydroxymethylnaphthalene:Nad+ Oxidoreductase (EC 1.1.1.1), encoded by blo:BL1090.

Genes: pgv:SL003B_4081, blo:BL1090